Exchange and demand reactions in Rothia dentocariosa ATCC 17931
Subsystem of KBase model GCF_000164695.2, a genome-scale metabolic model of Rothia dentocariosa ATCC 17931. It holds 91 reactions.

Boundary reactions, extracellular space, leaves the system: Gly-Gln; ARSENOBETAINE; L-Serine; BET; Gly-Cys; D-Alanine; D-Mannitol; L-methionine R-oxide; Sulfoacetate; hexanesulfonate; Gly-Met; Taurine; L-Cysteate; gly-asp-L; N-Acetyl-D-glucosamine; Gly-Phe; Ornithine; Isethionate; Thiamin; D-Methionine; Sorbitol; Hg2+; Sucrose; Maltose; Nitrite; MOPS; Ala-His; Ursin; Cys-Gly; L-Malate; Ala-Gln; Cd2+; BIOT; L-alanylglycine; Ala-Leu; L-Methionine S-oxide; L-Glutamate; GLUM; Pb; L-Methionine; CO2; L-Arginine; Gly-Tyr; methanesulfonate; ala-L-asp-L; Gly-Leu; ala-L-glu-L; L-Lysine; Nitrate; gly-glu-L; met-L-ala-L; 4-Hydroxy-benzylalcohol; gly-pro-L; Glycerol; PPi; TRHL; L-Inositol; L-Proline; ethanesulfonate; Glycine; Salicin; Dulcose; D-Mannose; L-Lactate; 2-Oxoglutarate; HYXN; D-Serine; butanesulfonate; ala-L-Thr-L; Fe(III)dicitrate; gly-asn-L; Citrate; D-Fructose.

Boundary reactions, extracellular space, both ways: Ca2+; O2; H+; Sulfate; Cl-; Mn2+; fe3; K+; Co2+; Phosphate; Cu2+; Zn2+; Mg; D-Glucose; NH3; Na+; H2O.

Boundary reactions, cytosol, leaves the system: Biomass.